RNA degradation - Candidatus Portiera aleyrodidarum MED (Bemisia tabaci)
KEGG pathway paly03018
Organism: Candidatus Portiera aleyrodidarum MED (Bemisia tabaci) (Prokaryotes > Bacteria > other Gammaproteobacteria > Portiera)
The steps and any description are KEGG's general ones. This genome's genes are matched to them by orthology.
Class: Genetic Information Processing > Folding, sorting and degradation

[Genes]
* O3E_00815: polyribonucleotide nucleotidyltransferase [K00962; EC 2.7.7.8]
* rho (O3E_01010): transcription termination factor Rho [K03628]
* dnaK (O3E_00005): molecular chaperone DnaK [K04043]
* groEL (O3E_01415): chaperonin GroEL [K04077; EC 5.6.1.7]
* O3E_00960: ribonuclease E [K08300; EC 3.1.26.12]
